Model Exported from COBRA Toolbox (emilpaulitz/PCM): MetaCyc:assimilatory sulfate reduction II
Organism: an organism or community that the file does not name
3 reactions and 5 genes.

- 2 Glutathione + Adenosine 5-phosphosulfate -> Adenosine 5-monophosphate + 2 H+, proton + Sulfite + Glutathione disulfide in the chloroplast. APS reductase (EC 1.8.4.9), encoded by LOC117843700. KEGG R05717.
- Adenosine 5-triphosphate + Sulfate + H+, proton -> Diphosphate, Pyrophosphate + Adenosine 5-phosphosulfate in the chloroplast. ATP sulfurylase (EC 2.7.7.4), encoded by LOC117840214 or LOC117862786 or lcl_NC_048269.1_prot_XP_034602202.1_135. KEGG R00529.
- 7 H+, proton + Sulfite + 6 Reduced ferredoxin -> 3 H2O, water + 6 Oxidized ferredoxin + Hydrosulfide in the chloroplast. SO3 reductase (EC 1.8.7.1), encoded by LOC117848696. KEGG R00859.

Genes: LOC117843700, LOC117840214, LOC117862786, lcl_NC_048269.1_prot_XP_034602202.1_135, LOC117848696